AGORA2 Bacillus cereus VD196: Purine synthesis
Organism: Bacillus cereus VD196
11 reactions and 12 genes.

1. adenylsuccinate lyase, EC 4.3.2.2
   N6-(1,2-Dicarboxyethyl)-AMP <-> AMP + Fumarate  (cytosol)
   Genes: (IKE_RS16440 or WP_000625682.1) or (IKE_RS16440 or WP_000625682.1)

2. adenylosuccinate lyase, EC 4.3.2.2
   (S)-2-[5-Amino-1-(5-phospho-D-ribosyl)imidazole-4-carboxamido]succinate <-> 5-Amino-1-(5-Phospho-D-ribosyl)imidazole-4-carboxamide + Fumarate  (cytosol)
   Genes: (WP_000625682.1 or IKE_RS16440) or (WP_000625682.1 or IKE_RS16440)

3. Phosphoribosylaminoimidazolecarboxamide Formyltransferase, EC 2.1.2.3
   10-Formyltetrahydrofolate + 5-Amino-1-(5-Phospho-D-ribosyl)imidazole-4-carboxamide <-> 5-Formamido-1-(5-phospho-D-ribosyl)imidazole-4-carboxamide + 5,6,7,8-Tetrahydrofolate  (cytosol)
   Genes: 1053243.3.3170_12.peg

4. IMP Cyclohydrolase, EC 2.1.2.3, 3.5.4.10
   H2O + IMP <-> 5-Formamido-1-(5-phospho-D-ribosyl)imidazole-4-carboxamide  (cytosol)
   Genes: 1053243.3.3170_12.peg

5. Glutamine Phosphoribosyldiphosphate Amidotransferase, EC 2.4.2.14
   L-glutamine + H2O + 5-Phospho-alpha-D-ribose 1-diphosphate -> L-glutamate + Diphosphate + 5-Phospho-beta-D-ribosylamine  (cytosol)
   Genes: 1053243.3.3167.peg

6. phosphoribosylglycinamide synthetase, EC 6.3.4.13
   ATP + Glycine + 5-Phospho-beta-D-ribosylamine -> ADP + N1-(5-Phospho-D-ribosyl)glycinamide + H+ + phosphate  (cytosol)
   Genes: 1053243.3.3171.peg

7. phosphoribosylglycinamide formyltransferase, irreversible, EC 2.1.2.2
   10-Formyltetrahydrofolate + N1-(5-Phospho-D-ribosyl)glycinamide -> N2-Formyl-N1-(5-phospho-D-ribosyl)glycinamide + H+ + 5,6,7,8-Tetrahydrofolate  (cytosol)
   Genes: 1053243.3.3169_3.peg

8. Phosphoribosylformylglycinamidine Synthase, EC 6.3.5.3
   ATP + N2-Formyl-N1-(5-phospho-D-ribosyl)glycinamide + L-glutamine + H2O -> ADP + 2-(Formamido)-N1-(5-phospho-D-ribosyl)acetamidine + L-glutamate + H+ + phosphate  (cytosol)
   Genes: 1053243.3.3164_7.peg or 1053243.3.3165_6.peg or 1053243.3.3166_5.peg

9. phosphoribosylaminoimidazole synthase, EC 6.3.3.1
   ATP + 2-(Formamido)-N1-(5-phospho-D-ribosyl)acetamidine -> ADP + 5-amino-1-(5-phospho-D-ribosyl)imidazole + 2 H+ + phosphate  (cytosol)
   Genes: 1053243.3.3168_8.peg

10. Phosphoribosylaminoimidazole carboxylase, EC 4.1.1.21
   5-amino-1-(5-phospho-D-ribosyl)imidazole + ATP + Bicarbonate -> 5-amino-1-(5-phospho-D-ribosyl)imidazole-4-carboxylate + ADP + H+ + phosphate  (cytosol)
   Genes: 1053243.3.3161_9.peg

11. phosphoribosylaminoimidazolesuccinocarboxamide synthase, EC 6.3.2.6
   5-amino-1-(5-phospho-D-ribosyl)imidazole-4-carboxylate + L-aspartate + ATP -> (S)-2-[5-Amino-1-(5-phospho-D-ribosyl)imidazole-4-carboxamido]succinate + ADP + H+ + phosphate  (cytosol)
   Genes: 1053243.3.3163_10.peg